1-acyl-sn-glycerol-3-phosphate acyltransferase gamma (gene AGPAT3, UniProt Q9NRZ7, HMDBP01577, locus 21q22.3); also called 1-AGP acyltransferase 3, 1-AGPAT 3, 1-acylglycerol-3-phosphate O-acyltransferase 3, LPAAT-gamma, Lysophosphatidic acid acyltransferase gamma (part 9 of 11)

Organism: Homo sapiens

Associated metabolites
PA(22:6(4Z,7Z,10Z,12E,16Z,19Z)-OH(14)/i-13:0); PA(22:6(4Z,7Z,10Z,12E,16Z,19Z)-OH(14)/i-14:0); PA(22:6(4Z,7Z,10Z,12E,16Z,19Z)-OH(14)/i-15:0); PA(22:6(4Z,7Z,10Z,12E,16Z,19Z)-OH(14)/i-16:0); PA(22:6(4Z,7Z,10Z,12E,16Z,19Z)-OH(14)/i-17:0); PA(22:6(4Z,7Z,10Z,12E,16Z,19Z)-OH(14)/i-18:0); PA(22:6(4Z,7Z,10Z,12E,16Z,19Z)-OH(14)/i-19:0); PA(22:6(4Z,7Z,10Z,12E,16Z,19Z)-OH(14)/i-20:0); PA(22:6(4Z,7Z,10Z,12E,16Z,19Z)-OH(14)/i-21:0); PA(22:6(4Z,7Z,10Z,12E,16Z,19Z)-OH(14)/i-22:0); PA(22:6(4Z,7Z,10Z,12E,16Z,19Z)-OH(14)/i-24:0); PA(22:6(4Z,7Z,10Z,12E,16Z,19Z)-OH(14)/P-16:0); PA(22:6(4Z,7Z,10Z,13E,15E,19Z)-OH(17)/10:0); PA(22:6(4Z,7Z,10Z,13E,15E,19Z)-OH(17)/12:0); PA(22:6(4Z,7Z,10Z,13E,15E,19Z)-OH(17)/13:0); PA(22:6(4Z,7Z,10Z,13E,15E,19Z)-OH(17)/14:0); PA(22:6(4Z,7Z,10Z,13E,15E,19Z)-OH(17)/14:1(9Z)); PA(22:6(4Z,7Z,10Z,13E,15E,19Z)-OH(17)/15:0); PA(22:6(4Z,7Z,10Z,13E,15E,19Z)-OH(17)/16:0); PA(22:6(4Z,7Z,10Z,13E,15E,19Z)-OH(17)/16:1(9Z)); PA(22:6(4Z,7Z,10Z,13E,15E,19Z)-OH(17)/17:0); PA(22:6(4Z,7Z,10Z,13E,15E,19Z)-OH(17)/18:0); PA(22:6(4Z,7Z,10Z,13E,15E,19Z)-OH(17)/18:1(11Z)); PA(22:6(4Z,7Z,10Z,13E,15E,19Z)-OH(17)/18:1(9Z)); PA(22:6(4Z,7Z,10Z,13E,15E,19Z)-OH(17)/18:2(9Z,11Z)); PA(22:6(4Z,7Z,10Z,13E,15E,19Z)-OH(17)/18:2(9Z,12Z)); PA(22:6(4Z,7Z,10Z,13E,15E,19Z)-OH(17)/18:3(6Z,9Z,12Z)); PA(22:6(4Z,7Z,10Z,13E,15E,19Z)-OH(17)/18:3(9Z,12Z,15Z)); PA(22:6(4Z,7Z,10Z,13E,15E,19Z)-OH(17)/18:4(6Z,9Z,12Z,15Z)); PA(22:6(4Z,7Z,10Z,13E,15E,19Z)-OH(17)/19:0); PA(22:6(4Z,7Z,10Z,13E,15E,19Z)-OH(17)/19:2(10Z,13Z)); PA(22:6(4Z,7Z,10Z,13E,15E,19Z)-OH(17)/20:0); PA(22:6(4Z,7Z,10Z,13E,15E,19Z)-OH(17)/20:1(11Z)); PA(22:6(4Z,7Z,10Z,13E,15E,19Z)-OH(17)/20:2(11Z,14Z)); PA(22:6(4Z,7Z,10Z,13E,15E,19Z)-OH(17)/20:3(5Z,8Z,11Z)); PA(22:6(4Z,7Z,10Z,13E,15E,19Z)-OH(17)/20:3(8Z,11Z,14Z)); PA(22:6(4Z,7Z,10Z,13E,15E,19Z)-OH(17)/20:4(5Z,8Z,11Z,14Z)); PA(22:6(4Z,7Z,10Z,13E,15E,19Z)-OH(17)/20:4(8Z,11Z,14Z,17Z)); PA(22:6(4Z,7Z,10Z,13E,15E,19Z)-OH(17)/20:5(5Z,8Z,11Z,14Z,17Z)); PA(22:6(4Z,7Z,10Z,13E,15E,19Z)-OH(17)/21:0); PA(22:6(4Z,7Z,10Z,13E,15E,19Z)-OH(17)/22:0); PA(22:6(4Z,7Z,10Z,13E,15E,19Z)-OH(17)/22:1(13Z)); PA(22:6(4Z,7Z,10Z,13E,15E,19Z)-OH(17)/22:2(13Z,16Z)); PA(22:6(4Z,7Z,10Z,13E,15E,19Z)-OH(17)/22:4(7Z,10Z,13Z,16Z)); PA(22:6(4Z,7Z,10Z,13E,15E,19Z)-OH(17)/22:5(4Z,7Z,10Z,13Z,16Z)); PA(22:6(4Z,7Z,10Z,13E,15E,19Z)-OH(17)/22:5(7Z,10Z,13Z,16Z,19Z)); PA(22:6(4Z,7Z,10Z,13E,15E,19Z)-OH(17)/22:6(4Z,7Z,10Z,13Z,16Z,19Z)); PA(22:6(4Z,7Z,10Z,13E,15E,19Z)-OH(17)/24:0); PA(22:6(4Z,7Z,10Z,13E,15E,19Z)-OH(17)/24:1(15Z)); PA(22:6(4Z,7Z,10Z,13E,15E,19Z)-OH(17)/2:0); PA(22:6(4Z,7Z,10Z,13E,15E,19Z)-OH(17)/8:0); PA(22:6(4Z,7Z,10Z,13E,15E,19Z)-OH(17)/a-13:0); PA(22:6(4Z,7Z,10Z,13E,15E,19Z)-OH(17)/a-15:0); PA(22:6(4Z,7Z,10Z,13E,15E,19Z)-OH(17)/a-17:0); PA(22:6(4Z,7Z,10Z,13E,15E,19Z)-OH(17)/a-21:0); PA(22:6(4Z,7Z,10Z,13E,15E,19Z)-OH(17)/a-25:0); PA(22:6(4Z,7Z,10Z,13E,15E,19Z)-OH(17)/i-12:0); PA(22:6(4Z,7Z,10Z,13E,15E,19Z)-OH(17)/i-13:0); PA(22:6(4Z,7Z,10Z,13E,15E,19Z)-OH(17)/i-14:0); PA(22:6(4Z,7Z,10Z,13E,15E,19Z)-OH(17)/i-15:0); PA(22:6(4Z,7Z,10Z,13E,15E,19Z)-OH(17)/i-16:0); PA(22:6(4Z,7Z,10Z,13E,15E,19Z)-OH(17)/i-17:0); PA(22:6(4Z,7Z,10Z,13E,15E,19Z)-OH(17)/i-18:0); PA(22:6(4Z,7Z,10Z,13E,15E,19Z)-OH(17)/i-19:0); PA(22:6(4Z,7Z,10Z,13E,15E,19Z)-OH(17)/i-20:0); PA(22:6(4Z,7Z,10Z,13E,15E,19Z)-OH(17)/i-21:0); PA(22:6(4Z,7Z,10Z,13E,15E,19Z)-OH(17)/i-22:0); PA(22:6(4Z,7Z,10Z,13E,15E,19Z)-OH(17)/i-24:0); PA(22:6(4Z,7Z,10Z,13E,15E,19Z)-OH(17)/P-16:0); PA(22:6(4Z,7Z,10Z,13Z,16Z,19Z)/14:0); PA(22:6(4Z,7Z,10Z,13Z,16Z,19Z)/14:1(9Z)); PA(22:6(4Z,7Z,10Z,13Z,16Z,19Z)/15:0); PA(22:6(4Z,7Z,10Z,13Z,16Z,19Z)/16:0); PA(22:6(4Z,7Z,10Z,13Z,16Z,19Z)/16:1(9Z)); PA(22:6(4Z,7Z,10Z,13Z,16Z,19Z)/18:0); PA(22:6(4Z,7Z,10Z,13Z,16Z,19Z)/18:1(11Z)); PA(22:6(4Z,7Z,10Z,13Z,16Z,19Z)/18:1(12Z)-2OH(9,10)); PA(22:6(4Z,7Z,10Z,13Z,16Z,19Z)/18:1(12Z)-O(9S,10R)); PA(22:6(4Z,7Z,10Z,13Z,16Z,19Z)/18:1(9Z)); PA(22:6(4Z,7Z,10Z,13Z,16Z,19Z)/18:1(9Z)-O(12,13)); PA(22:6(4Z,7Z,10Z,13Z,16Z,19Z)/18:2(10E,12Z)+=O(9)); PA(22:6(4Z,7Z,10Z,13Z,16Z,19Z)/18:2(9Z,11E)+=O(13)); PA(22:6(4Z,7Z,10Z,13Z,16Z,19Z)/18:2(9Z,12Z)); PA(22:6(4Z,7Z,10Z,13Z,16Z,19Z)/18:3(10,12,15)-OH(9)); PA(22:6(4Z,7Z,10Z,13Z,16Z,19Z)/18:3(6Z,9Z,12Z)); PA(22:6(4Z,7Z,10Z,13Z,16Z,19Z)/18:3(9,11,15)-OH(13)); PA(22:6(4Z,7Z,10Z,13Z,16Z,19Z)/18:3(9Z,12Z,15Z)); PA(22:6(4Z,7Z,10Z,13Z,16Z,19Z)/18:4(6Z,9Z,12Z,15Z)); PA(22:6(4Z,7Z,10Z,13Z,16Z,19Z)/20:0); PA(22:6(4Z,7Z,10Z,13Z,16Z,19Z)/20:1(11Z)); PA(22:6(4Z,7Z,10Z,13Z,16Z,19Z)/20:2(11Z,14Z)); PA(22:6(4Z,7Z,10Z,13Z,16Z,19Z)/20:3(5Z,11Z,14Z)-O(8,9)); PA(22:6(4Z,7Z,10Z,13Z,16Z,19Z)/20:3(5Z,8Z,11Z)); PA(22:6(4Z,7Z,10Z,13Z,16Z,19Z)/20:3(5Z,8Z,11Z)-O(14R,15S)); PA(22:6(4Z,7Z,10Z,13Z,16Z,19Z)/20:3(5Z,8Z,14Z)-O(11S,12R)); PA(22:6(4Z,7Z,10Z,13Z,16Z,19Z)/20:3(6,8,11)-OH(5)); PA(22:6(4Z,7Z,10Z,13Z,16Z,19Z)/20:3(8Z,11Z,14Z)); PA(22:6(4Z,7Z,10Z,13Z,16Z,19Z)/20:3(8Z,11Z,14Z)-2OH(5,6)); PA(22:6(4Z,7Z,10Z,13Z,16Z,19Z)/20:3(8Z,11Z,14Z)-O(5,6)); PA(22:6(4Z,7Z,10Z,13Z,16Z,19Z)/20:4(5E,8Z,12Z,14Z)-OH(11R)); PA(22:6(4Z,7Z,10Z,13Z,16Z,19Z)/20:4(5Z,7E,11Z,14Z)-OH(9)); PA(22:6(4Z,7Z,10Z,13Z,16Z,19Z)/20:4(5Z,8Z,10E,14Z)-OH(12S)); PA(22:6(4Z,7Z,10Z,13Z,16Z,19Z)/20:4(5Z,8Z,11Z,13E)+=O(15)); PA(22:6(4Z,7Z,10Z,13Z,16Z,19Z)/20:4(5Z,8Z,11Z,13E)-OH(15S)); PA(22:6(4Z,7Z,10Z,13Z,16Z,19Z)/20:4(5Z,8Z,11Z,14Z)); PA(22:6(4Z,7Z,10Z,13Z,16Z,19Z)/20:4(5Z,8Z,11Z,14Z)-OH(16R)); PA(22:6(4Z,7Z,10Z,13Z,16Z,19Z)/20:4(5Z,8Z,11Z,14Z)-OH(17)); PA(22:6(4Z,7Z,10Z,13Z,16Z,19Z)/20:4(5Z,8Z,11Z,14Z)-OH(18R)); PA(22:6(4Z,7Z,10Z,13Z,16Z,19Z)/20:4(5Z,8Z,11Z,14Z)-OH(19S)); PA(22:6(4Z,7Z,10Z,13Z,16Z,19Z)/20:4(5Z,8Z,11Z,14Z)-OH(20)); PA(22:6(4Z,7Z,10Z,13Z,16Z,19Z)/20:4(6E,8Z,11Z,13E)-2OH(5S,15S)); PA(22:6(4Z,7Z,10Z,13Z,16Z,19Z)/20:4(6E,8Z,11Z,14Z)+=O(5)); PA(22:6(4Z,7Z,10Z,13Z,16Z,19Z)/20:4(6E,8Z,11Z,14Z)-OH(5S)); PA(22:6(4Z,7Z,10Z,13Z,16Z,19Z)/20:4(6Z,8E,10E,14Z)-2OH(5S,12R)); PA(22:6(4Z,7Z,10Z,13Z,16Z,19Z)/20:4(7E,9E,11Z,13E)-3OH(5S,6R,15S)); PA(22:6(4Z,7Z,10Z,13Z,16Z,19Z)/20:4(8Z,11Z,14Z,17Z)); PA(22:6(4Z,7Z,10Z,13Z,16Z,19Z)/20:4(8Z,11Z,14Z,17Z)-2OH(5S,6R)); PA(22:6(4Z,7Z,10Z,13Z,16Z,19Z)/20:5(5Z,8Z,10E,14Z,17Z)-OH(12)); PA(22:6(4Z,7Z,10Z,13Z,16Z,19Z)/20:5(5Z,8Z,11Z,14Z,16E)-OH(18)); PA(22:6(4Z,7Z,10Z,13Z,16Z,19Z)/20:5(5Z,8Z,11Z,14Z,16E)-OH(18R)); PA(22:6(4Z,7Z,10Z,13Z,16Z,19Z)/20:5(5Z,8Z,11Z,14Z,17Z)); PA(22:6(4Z,7Z,10Z,13Z,16Z,19Z)/20:5(6E,8Z,11Z,14Z,17Z)-OH(5)); PA(22:6(4Z,7Z,10Z,13Z,16Z,19Z)/20:5(7Z,9Z,11E,13E,17Z)-3OH(5,6,15)); PA(22:6(4Z,7Z,10Z,13Z,16Z,19Z)/22:0); PA(22:6(4Z,7Z,10Z,13Z,16Z,19Z)/22:1(13Z)); PA(22:6(4Z,7Z,10Z,13Z,16Z,19Z)/22:2(13Z,16Z)); PA(22:6(4Z,7Z,10Z,13Z,16Z,19Z)/22:4(7Z,10Z,13Z,16Z)); PA(22:6(4Z,7Z,10Z,13Z,16Z,19Z)/22:5(4Z,7Z,10Z,13Z,16Z)); PA(22:6(4Z,7Z,10Z,13Z,16Z,19Z)/22:5(4Z,7Z,10Z,13Z,19Z)-O(16,17)); PA(22:6(4Z,7Z,10Z,13Z,16Z,19Z)/22:5(7Z,10Z,13Z,16Z,19Z)); PA(22:6(4Z,7Z,10Z,13Z,16Z,19Z)/22:6(4Z,7Z,10Z,12E,16Z,19Z)-OH(14)); PA(22:6(4Z,7Z,10Z,13Z,16Z,19Z)/22:6(4Z,7Z,10Z,13E,15E,19Z)-OH(17)); PA(22:6(4Z,7Z,10Z,13Z,16Z,19Z)/22:6(4Z,7Z,10Z,13Z,16Z,19Z)); PA(22:6(4Z,7Z,10Z,13Z,16Z,19Z)/22:6(4Z,7Z,11E,13Z,15E,19Z)-2OH(10S,17)); PA(22:6(4Z,7Z,10Z,13Z,16Z,19Z)/22:6(4Z,8Z,10Z,13Z,16Z,19Z)-OH(7)); PA(22:6(4Z,7Z,10Z,13Z,16Z,19Z)/22:6(5Z,7Z,10Z,13Z,16Z,19Z)-OH(4)); PA(22:6(4Z,7Z,10Z,13Z,16Z,19Z)/22:6(5Z,8E,10Z,13Z,15E,19Z)-2OH(7S, 17S)); PA(22:6(4Z,7Z,10Z,13Z,16Z,19Z)/24:0); PA(22:6(4Z,7Z,10Z,13Z,16Z,19Z)/24:1(15Z)); PA(22:6(4Z,7Z,10Z,13Z,16Z,19Z)/5-iso PGF2VI); PA(22:6(4Z,7Z,10Z,13Z,16Z,19Z)/6 keto-PGF1alpha); PA(22:6(4Z,7Z,10Z,13Z,16Z,19Z)/LTE4); PA(22:6(4Z,7Z,10Z,13Z,16Z,19Z)/PGD1); PA(22:6(4Z,7Z,10Z,13Z,16Z,19Z)/PGD2); PA(22:6(4Z,7Z,10Z,13Z,16Z,19Z)/PGE1); PA(22:6(4Z,7Z,10Z,13Z,16Z,19Z)/PGE2); PA(22:6(4Z,7Z,10Z,13Z,16Z,19Z)/PGF1alpha); PA(22:6(4Z,7Z,10Z,13Z,16Z,19Z)/PGF2alpha); PA(22:6(4Z,7Z,10Z,13Z,16Z,19Z)/PGJ2); PA(22:6(4Z,7Z,10Z,13Z,16Z,19Z)/TXB2); PA(22:6(4Z,7Z,11E,13Z,15E,19Z)-2OH(10S,17)/10:0); PA(22:6(4Z,7Z,11E,13Z,15E,19Z)-2OH(10S,17)/12:0); PA(22:6(4Z,7Z,11E,13Z,15E,19Z)-2OH(10S,17)/13:0); PA(22:6(4Z,7Z,11E,13Z,15E,19Z)-2OH(10S,17)/14:0); PA(22:6(4Z,7Z,11E,13Z,15E,19Z)-2OH(10S,17)/14:1(9Z)); PA(22:6(4Z,7Z,11E,13Z,15E,19Z)-2OH(10S,17)/15:0); PA(22:6(4Z,7Z,11E,13Z,15E,19Z)-2OH(10S,17)/16:0); PA(22:6(4Z,7Z,11E,13Z,15E,19Z)-2OH(10S,17)/16:1(9Z)); PA(22:6(4Z,7Z,11E,13Z,15E,19Z)-2OH(10S,17)/17:0); PA(22:6(4Z,7Z,11E,13Z,15E,19Z)-2OH(10S,17)/18:0); PA(22:6(4Z,7Z,11E,13Z,15E,19Z)-2OH(10S,17)/18:1(11Z)); PA(22:6(4Z,7Z,11E,13Z,15E,19Z)-2OH(10S,17)/18:1(9Z)); PA(22:6(4Z,7Z,11E,13Z,15E,19Z)-2OH(10S,17)/18:2(9Z,11Z)); PA(22:6(4Z,7Z,11E,13Z,15E,19Z)-2OH(10S,17)/18:2(9Z,12Z)); PA(22:6(4Z,7Z,11E,13Z,15E,19Z)-2OH(10S,17)/18:3(6Z,9Z,12Z)); PA(22:6(4Z,7Z,11E,13Z,15E,19Z)-2OH(10S,17)/18:3(9Z,12Z,15Z)); PA(22:6(4Z,7Z,11E,13Z,15E,19Z)-2OH(10S,17)/18:4(6Z,9Z,12Z,15Z)); PA(22:6(4Z,7Z,11E,13Z,15E,19Z)-2OH(10S,17)/19:0); PA(22:6(4Z,7Z,11E,13Z,15E,19Z)-2OH(10S,17)/19:2(10Z,13Z)); PA(22:6(4Z,7Z,11E,13Z,15E,19Z)-2OH(10S,17)/20:0); PA(22:6(4Z,7Z,11E,13Z,15E,19Z)-2OH(10S,17)/20:1(11Z)); PA(22:6(4Z,7Z,11E,13Z,15E,19Z)-2OH(10S,17)/20:2(11Z,14Z)); PA(22:6(4Z,7Z,11E,13Z,15E,19Z)-2OH(10S,17)/20:3(5Z,8Z,11Z)); PA(22:6(4Z,7Z,11E,13Z,15E,19Z)-2OH(10S,17)/20:3(8Z,11Z,14Z)); PA(22:6(4Z,7Z,11E,13Z,15E,19Z)-2OH(10S,17)/20:4(5Z,8Z,11Z,14Z)); PA(22:6(4Z,7Z,11E,13Z,15E,19Z)-2OH(10S,17)/20:4(8Z,11Z,14Z,17Z)); PA(22:6(4Z,7Z,11E,13Z,15E,19Z)-2OH(10S,17)/20:5(5Z,8Z,11Z,14Z,17Z)); PA(22:6(4Z,7Z,11E,13Z,15E,19Z)-2OH(10S,17)/21:0); PA(22:6(4Z,7Z,11E,13Z,15E,19Z)-2OH(10S,17)/22:0); PA(22:6(4Z,7Z,11E,13Z,15E,19Z)-2OH(10S,17)/22:1(13Z)); PA(22:6(4Z,7Z,11E,13Z,15E,19Z)-2OH(10S,17)/22:2(13Z,16Z)); PA(22:6(4Z,7Z,11E,13Z,15E,19Z)-2OH(10S,17)/22:4(7Z,10Z,13Z,16Z)); PA(22:6(4Z,7Z,11E,13Z,15E,19Z)-2OH(10S,17)/22:5(4Z,7Z,10Z,13Z,16Z)); PA(22:6(4Z,7Z,11E,13Z,15E,19Z)-2OH(10S,17)/22:5(7Z,10Z,13Z,16Z,19Z)); PA(22:6(4Z,7Z,11E,13Z,15E,19Z)-2OH(10S,17)/22:6(4Z,7Z,10Z,13Z,16Z,19Z)); PA(22:6(4Z,7Z,11E,13Z,15E,19Z)-2OH(10S,17)/24:0); PA(22:6(4Z,7Z,11E,13Z,15E,19Z)-2OH(10S,17)/24:1(15Z)); PA(22:6(4Z,7Z,11E,13Z,15E,19Z)-2OH(10S,17)/2:0); PA(22:6(4Z,7Z,11E,13Z,15E,19Z)-2OH(10S,17)/8:0); PA(22:6(4Z,7Z,11E,13Z,15E,19Z)-2OH(10S,17)/a-13:0); PA(22:6(4Z,7Z,11E,13Z,15E,19Z)-2OH(10S,17)/a-15:0); PA(22:6(4Z,7Z,11E,13Z,15E,19Z)-2OH(10S,17)/a-17:0); PA(22:6(4Z,7Z,11E,13Z,15E,19Z)-2OH(10S,17)/a-21:0); PA(22:6(4Z,7Z,11E,13Z,15E,19Z)-2OH(10S,17)/a-25:0); PA(22:6(4Z,7Z,11E,13Z,15E,19Z)-2OH(10S,17)/i-12:0); PA(22:6(4Z,7Z,11E,13Z,15E,19Z)-2OH(10S,17)/i-13:0); PA(22:6(4Z,7Z,11E,13Z,15E,19Z)-2OH(10S,17)/i-14:0); PA(22:6(4Z,7Z,11E,13Z,15E,19Z)-2OH(10S,17)/i-15:0); PA(22:6(4Z,7Z,11E,13Z,15E,19Z)-2OH(10S,17)/i-16:0); PA(22:6(4Z,7Z,11E,13Z,15E,19Z)-2OH(10S,17)/i-17:0); PA(22:6(4Z,7Z,11E,13Z,15E,19Z)-2OH(10S,17)/i-18:0); PA(22:6(4Z,7Z,11E,13Z,15E,19Z)-2OH(10S,17)/i-19:0); PA(22:6(4Z,7Z,11E,13Z,15E,19Z)-2OH(10S,17)/i-20:0); PA(22:6(4Z,7Z,11E,13Z,15E,19Z)-2OH(10S,17)/i-21:0); PA(22:6(4Z,7Z,11E,13Z,15E,19Z)-2OH(10S,17)/i-22:0); PA(22:6(4Z,7Z,11E,13Z,15E,19Z)-2OH(10S,17)/i-24:0); PA(22:6(4Z,7Z,11E,13Z,15E,19Z)-2OH(10S,17)/P-16:0); PA(22:6(4Z,8Z,10Z,13Z,16Z,19Z)-OH(7)/10:0); PA(22:6(4Z,8Z,10Z,13Z,16Z,19Z)-OH(7)/12:0); PA(22:6(4Z,8Z,10Z,13Z,16Z,19Z)-OH(7)/13:0); PA(22:6(4Z,8Z,10Z,13Z,16Z,19Z)-OH(7)/14:0); PA(22:6(4Z,8Z,10Z,13Z,16Z,19Z)-OH(7)/14:1(9Z)); PA(22:6(4Z,8Z,10Z,13Z,16Z,19Z)-OH(7)/15:0); PA(22:6(4Z,8Z,10Z,13Z,16Z,19Z)-OH(7)/16:0); PA(22:6(4Z,8Z,10Z,13Z,16Z,19Z)-OH(7)/16:1(9Z)); PA(22:6(4Z,8Z,10Z,13Z,16Z,19Z)-OH(7)/17:0); PA(22:6(4Z,8Z,10Z,13Z,16Z,19Z)-OH(7)/18:0); PA(22:6(4Z,8Z,10Z,13Z,16Z,19Z)-OH(7)/18:1(11Z)); PA(22:6(4Z,8Z,10Z,13Z,16Z,19Z)-OH(7)/18:1(9Z)); PA(22:6(4Z,8Z,10Z,13Z,16Z,19Z)-OH(7)/18:2(9Z,11Z)); PA(22:6(4Z,8Z,10Z,13Z,16Z,19Z)-OH(7)/18:2(9Z,12Z)); PA(22:6(4Z,8Z,10Z,13Z,16Z,19Z)-OH(7)/18:3(6Z,9Z,12Z)); PA(22:6(4Z,8Z,10Z,13Z,16Z,19Z)-OH(7)/18:3(9Z,12Z,15Z)); PA(22:6(4Z,8Z,10Z,13Z,16Z,19Z)-OH(7)/18:4(6Z,9Z,12Z,15Z)); PA(22:6(4Z,8Z,10Z,13Z,16Z,19Z)-OH(7)/19:0); PA(22:6(4Z,8Z,10Z,13Z,16Z,19Z)-OH(7)/19:2(10Z,13Z)); PA(22:6(4Z,8Z,10Z,13Z,16Z,19Z)-OH(7)/20:0); PA(22:6(4Z,8Z,10Z,13Z,16Z,19Z)-OH(7)/20:1(11Z)); PA(22:6(4Z,8Z,10Z,13Z,16Z,19Z)-OH(7)/20:2(11Z,14Z)); PA(22:6(4Z,8Z,10Z,13Z,16Z,19Z)-OH(7)/20:3(5Z,8Z,11Z)); PA(22:6(4Z,8Z,10Z,13Z,16Z,19Z)-OH(7)/20:3(8Z,11Z,14Z)); PA(22:6(4Z,8Z,10Z,13Z,16Z,19Z)-OH(7)/20:4(5Z,8Z,11Z,14Z)); PA(22:6(4Z,8Z,10Z,13Z,16Z,19Z)-OH(7)/20:4(8Z,11Z,14Z,17Z)); PA(22:6(4Z,8Z,10Z,13Z,16Z,19Z)-OH(7)/20:5(5Z,8Z,11Z,14Z,17Z)); PA(22:6(4Z,8Z,10Z,13Z,16Z,19Z)-OH(7)/21:0); PA(22:6(4Z,8Z,10Z,13Z,16Z,19Z)-OH(7)/22:0); PA(22:6(4Z,8Z,10Z,13Z,16Z,19Z)-OH(7)/22:1(13Z)); PA(22:6(4Z,8Z,10Z,13Z,16Z,19Z)-OH(7)/22:2(13Z,16Z)); PA(22:6(4Z,8Z,10Z,13Z,16Z,19Z)-OH(7)/22:4(7Z,10Z,13Z,16Z)); PA(22:6(4Z,8Z,10Z,13Z,16Z,19Z)-OH(7)/22:5(4Z,7Z,10Z,13Z,16Z)); PA(22:6(4Z,8Z,10Z,13Z,16Z,19Z)-OH(7)/22:5(7Z,10Z,13Z,16Z,19Z)); PA(22:6(4Z,8Z,10Z,13Z,16Z,19Z)-OH(7)/22:6(4Z,7Z,10Z,13Z,16Z,19Z)); PA(22:6(4Z,8Z,10Z,13Z,16Z,19Z)-OH(7)/24:0); PA(22:6(4Z,8Z,10Z,13Z,16Z,19Z)-OH(7)/24:1(15Z)); PA(22:6(4Z,8Z,10Z,13Z,16Z,19Z)-OH(7)/2:0); PA(22:6(4Z,8Z,10Z,13Z,16Z,19Z)-OH(7)/8:0); PA(22:6(4Z,8Z,10Z,13Z,16Z,19Z)-OH(7)/a-13:0); PA(22:6(4Z,8Z,10Z,13Z,16Z,19Z)-OH(7)/a-15:0); PA(22:6(4Z,8Z,10Z,13Z,16Z,19Z)-OH(7)/a-17:0); PA(22:6(4Z,8Z,10Z,13Z,16Z,19Z)-OH(7)/a-21:0); PA(22:6(4Z,8Z,10Z,13Z,16Z,19Z)-OH(7)/a-25:0); PA(22:6(4Z,8Z,10Z,13Z,16Z,19Z)-OH(7)/i-12:0); PA(22:6(4Z,8Z,10Z,13Z,16Z,19Z)-OH(7)/i-13:0); PA(22:6(4Z,8Z,10Z,13Z,16Z,19Z)-OH(7)/i-14:0); PA(22:6(4Z,8Z,10Z,13Z,16Z,19Z)-OH(7)/i-15:0); PA(22:6(4Z,8Z,10Z,13Z,16Z,19Z)-OH(7)/i-16:0); PA(22:6(4Z,8Z,10Z,13Z,16Z,19Z)-OH(7)/i-17:0); PA(22:6(4Z,8Z,10Z,13Z,16Z,19Z)-OH(7)/i-18:0); PA(22:6(4Z,8Z,10Z,13Z,16Z,19Z)-OH(7)/i-19:0); PA(22:6(4Z,8Z,10Z,13Z,16Z,19Z)-OH(7)/i-20:0); PA(22:6(4Z,8Z,10Z,13Z,16Z,19Z)-OH(7)/i-21:0); PA(22:6(4Z,8Z,10Z,13Z,16Z,19Z)-OH(7)/i-22:0); PA(22:6(4Z,8Z,10Z,13Z,16Z,19Z)-OH(7)/i-24:0); PA(22:6(4Z,8Z,10Z,13Z,16Z,19Z)-OH(7)/P-16:0); PA(22:6(5Z,7Z,10Z,13Z,16Z,19Z)-OH(4)/10:0); PA(22:6(5Z,7Z,10Z,13Z,16Z,19Z)-OH(4)/12:0); PA(22:6(5Z,7Z,10Z,13Z,16Z,19Z)-OH(4)/13:0); PA(22:6(5Z,7Z,10Z,13Z,16Z,19Z)-OH(4)/14:0); PA(22:6(5Z,7Z,10Z,13Z,16Z,19Z)-OH(4)/14:1(9Z)); PA(22:6(5Z,7Z,10Z,13Z,16Z,19Z)-OH(4)/15:0); PA(22:6(5Z,7Z,10Z,13Z,16Z,19Z)-OH(4)/16:0); PA(22:6(5Z,7Z,10Z,13Z,16Z,19Z)-OH(4)/16:1(9Z)); PA(22:6(5Z,7Z,10Z,13Z,16Z,19Z)-OH(4)/17:0); PA(22:6(5Z,7Z,10Z,13Z,16Z,19Z)-OH(4)/18:0); PA(22:6(5Z,7Z,10Z,13Z,16Z,19Z)-OH(4)/18:1(11Z)); PA(22:6(5Z,7Z,10Z,13Z,16Z,19Z)-OH(4)/18:1(9Z)); PA(22:6(5Z,7Z,10Z,13Z,16Z,19Z)-OH(4)/18:2(9Z,11Z)); PA(22:6(5Z,7Z,10Z,13Z,16Z,19Z)-OH(4)/18:2(9Z,12Z)); PA(22:6(5Z,7Z,10Z,13Z,16Z,19Z)-OH(4)/18:3(6Z,9Z,12Z)); PA(22:6(5Z,7Z,10Z,13Z,16Z,19Z)-OH(4)/18:3(9Z,12Z,15Z)); PA(22:6(5Z,7Z,10Z,13Z,16Z,19Z)-OH(4)/18:4(6Z,9Z,12Z,15Z)); PA(22:6(5Z,7Z,10Z,13Z,16Z,19Z)-OH(4)/19:0); PA(22:6(5Z,7Z,10Z,13Z,16Z,19Z)-OH(4)/19:2(10Z,13Z)); PA(22:6(5Z,7Z,10Z,13Z,16Z,19Z)-OH(4)/20:0); PA(22:6(5Z,7Z,10Z,13Z,16Z,19Z)-OH(4)/20:1(11Z)); PA(22:6(5Z,7Z,10Z,13Z,16Z,19Z)-OH(4)/20:2(11Z,14Z)); PA(22:6(5Z,7Z,10Z,13Z,16Z,19Z)-OH(4)/20:3(5Z,8Z,11Z)); PA(22:6(5Z,7Z,10Z,13Z,16Z,19Z)-OH(4)/20:3(8Z,11Z,14Z)); PA(22:6(5Z,7Z,10Z,13Z,16Z,19Z)-OH(4)/20:4(5Z,8Z,11Z,14Z)); PA(22:6(5Z,7Z,10Z,13Z,16Z,19Z)-OH(4)/20:4(8Z,11Z,14Z,17Z)); PA(22:6(5Z,7Z,10Z,13Z,16Z,19Z)-OH(4)/20:5(5Z,8Z,11Z,14Z,17Z)); PA(22:6(5Z,7Z,10Z,13Z,16Z,19Z)-OH(4)/21:0); PA(22:6(5Z,7Z,10Z,13Z,16Z,19Z)-OH(4)/22:0); PA(22:6(5Z,7Z,10Z,13Z,16Z,19Z)-OH(4)/22:1(13Z)); PA(22:6(5Z,7Z,10Z,13Z,16Z,19Z)-OH(4)/22:2(13Z,16Z)); PA(22:6(5Z,7Z,10Z,13Z,16Z,19Z)-OH(4)/22:4(7Z,10Z,13Z,16Z)); PA(22:6(5Z,7Z,10Z,13Z,16Z,19Z)-OH(4)/22:5(4Z,7Z,10Z,13Z,16Z)); PA(22:6(5Z,7Z,10Z,13Z,16Z,19Z)-OH(4)/22:5(7Z,10Z,13Z,16Z,19Z)); PA(22:6(5Z,7Z,10Z,13Z,16Z,19Z)-OH(4)/22:6(4Z,7Z,10Z,13Z,16Z,19Z)); PA(22:6(5Z,7Z,10Z,13Z,16Z,19Z)-OH(4)/24:0); PA(22:6(5Z,7Z,10Z,13Z,16Z,19Z)-OH(4)/24:1(15Z)); PA(22:6(5Z,7Z,10Z,13Z,16Z,19Z)-OH(4)/8:0); PA(22:6(5Z,7Z,10Z,13Z,16Z,19Z)-OH(4)/a-13:0); PA(22:6(5Z,7Z,10Z,13Z,16Z,19Z)-OH(4)/a-15:0); PA(22:6(5Z,7Z,10Z,13Z,16Z,19Z)-OH(4)/a-17:0); PA(22:6(5Z,7Z,10Z,13Z,16Z,19Z)-OH(4)/a-21:0); PA(22:6(5Z,7Z,10Z,13Z,16Z,19Z)-OH(4)/a-25:0); PA(22:6(5Z,7Z,10Z,13Z,16Z,19Z)-OH(4)/i-12:0); PA(22:6(5Z,7Z,10Z,13Z,16Z,19Z)-OH(4)/i-13:0); PA(22:6(5Z,7Z,10Z,13Z,16Z,19Z)-OH(4)/i-14:0); PA(22:6(5Z,7Z,10Z,13Z,16Z,19Z)-OH(4)/i-15:0); PA(22:6(5Z,7Z,10Z,13Z,16Z,19Z)-OH(4)/i-16:0); PA(22:6(5Z,7Z,10Z,13Z,16Z,19Z)-OH(4)/i-17:0); PA(22:6(5Z,7Z,10Z,13Z,16Z,19Z)-OH(4)/i-18:0); PA(22:6(5Z,7Z,10Z,13Z,16Z,19Z)-OH(4)/i-19:0); PA(22:6(5Z,7Z,10Z,13Z,16Z,19Z)-OH(4)/i-20:0); PA(22:6(5Z,7Z,10Z,13Z,16Z,19Z)-OH(4)/i-21:0); PA(22:6(5Z,7Z,10Z,13Z,16Z,19Z)-OH(4)/i-22:0); PA(22:6(5Z,7Z,10Z,13Z,16Z,19Z)-OH(4)/i-24:0); PA(22:6(5Z,7Z,10Z,13Z,16Z,19Z)-OH(4)/P-16:0); PA(22:6(5Z,8E,10Z,13Z,15E,19Z)-2OH(7S, 17S)/10:0); PA(22:6(5Z,8E,10Z,13Z,15E,19Z)-2OH(7S, 17S)/12:0); PA(22:6(5Z,8E,10Z,13Z,15E,19Z)-2OH(7S, 17S)/13:0); PA(22:6(5Z,8E,10Z,13Z,15E,19Z)-2OH(7S, 17S)/14:0); PA(22:6(5Z,8E,10Z,13Z,15E,19Z)-2OH(7S, 17S)/14:1(9Z)); PA(22:6(5Z,8E,10Z,13Z,15E,19Z)-2OH(7S, 17S)/15:0); PA(22:6(5Z,8E,10Z,13Z,15E,19Z)-2OH(7S, 17S)/16:0); PA(22:6(5Z,8E,10Z,13Z,15E,19Z)-2OH(7S, 17S)/16:1(9Z)); PA(22:6(5Z,8E,10Z,13Z,15E,19Z)-2OH(7S, 17S)/17:0); PA(22:6(5Z,8E,10Z,13Z,15E,19Z)-2OH(7S, 17S)/18:0); PA(22:6(5Z,8E,10Z,13Z,15E,19Z)-2OH(7S, 17S)/18:1(11Z)); PA(22:6(5Z,8E,10Z,13Z,15E,19Z)-2OH(7S, 17S)/18:1(9Z)); PA(22:6(5Z,8E,10Z,13Z,15E,19Z)-2OH(7S, 17S)/18:2(9Z,11Z)); PA(22:6(5Z,8E,10Z,13Z,15E,19Z)-2OH(7S, 17S)/18:2(9Z,12Z)); PA(22:6(5Z,8E,10Z,13Z,15E,19Z)-2OH(7S, 17S)/18:3(6Z,9Z,12Z)); PA(22:6(5Z,8E,10Z,13Z,15E,19Z)-2OH(7S, 17S)/18:3(9Z,12Z,15Z)); PA(22:6(5Z,8E,10Z,13Z,15E,19Z)-2OH(7S, 17S)/18:4(6Z,9Z,12Z,15Z)); PA(22:6(5Z,8E,10Z,13Z,15E,19Z)-2OH(7S, 17S)/19:0); PA(22:6(5Z,8E,10Z,13Z,15E,19Z)-2OH(7S, 17S)/19:2(10Z,13Z)); PA(22:6(5Z,8E,10Z,13Z,15E,19Z)-2OH(7S, 17S)/20:0); PA(22:6(5Z,8E,10Z,13Z,15E,19Z)-2OH(7S, 17S)/20:1(11Z)); PA(22:6(5Z,8E,10Z,13Z,15E,19Z)-2OH(7S, 17S)/20:2(11Z,14Z)); PA(22:6(5Z,8E,10Z,13Z,15E,19Z)-2OH(7S, 17S)/20:3(5Z,8Z,11Z)); PA(22:6(5Z,8E,10Z,13Z,15E,19Z)-2OH(7S, 17S)/20:3(8Z,11Z,14Z)); PA(22:6(5Z,8E,10Z,13Z,15E,19Z)-2OH(7S, 17S)/20:4(5Z,8Z,11Z,14Z)); PA(22:6(5Z,8E,10Z,13Z,15E,19Z)-2OH(7S, 17S)/20:4(8Z,11Z,14Z,17Z)); PA(22:6(5Z,8E,10Z,13Z,15E,19Z)-2OH(7S, 17S)/20:5(5Z,8Z,11Z,14Z,17Z)); PA(22:6(5Z,8E,10Z,13Z,15E,19Z)-2OH(7S, 17S)/21:0); PA(22:6(5Z,8E,10Z,13Z,15E,19Z)-2OH(7S, 17S)/22:0); PA(22:6(5Z,8E,10Z,13Z,15E,19Z)-2OH(7S, 17S)/22:1(13Z)); PA(22:6(5Z,8E,10Z,13Z,15E,19Z)-2OH(7S, 17S)/22:2(13Z,16Z)); PA(22:6(5Z,8E,10Z,13Z,15E,19Z)-2OH(7S, 17S)/22:4(7Z,10Z,13Z,16Z)); PA(22:6(5Z,8E,10Z,13Z,15E,19Z)-2OH(7S, 17S)/22:5(4Z,7Z,10Z,13Z,16Z)); PA(22:6(5Z,8E,10Z,13Z,15E,19Z)-2OH(7S, 17S)/22:5(7Z,10Z,13Z,16Z,19Z)); PA(22:6(5Z,8E,10Z,13Z,15E,19Z)-2OH(7S, 17S)/22:6(4Z,7Z,10Z,13Z,16Z,19Z)); PA(22:6(5Z,8E,10Z,13Z,15E,19Z)-2OH(7S, 17S)/24:0); PA(22:6(5Z,8E,10Z,13Z,15E,19Z)-2OH(7S, 17S)/24:1(15Z)); PA(22:6(5Z,8E,10Z,13Z,15E,19Z)-2OH(7S, 17S)/2:0); PA(22:6(5Z,8E,10Z,13Z,15E,19Z)-2OH(7S, 17S)/8:0); PA(22:6(5Z,8E,10Z,13Z,15E,19Z)-2OH(7S, 17S)/a-13:0); PA(22:6(5Z,8E,10Z,13Z,15E,19Z)-2OH(7S, 17S)/a-15:0); PA(22:6(5Z,8E,10Z,13Z,15E,19Z)-2OH(7S, 17S)/a-17:0); PA(22:6(5Z,8E,10Z,13Z,15E,19Z)-2OH(7S, 17S)/a-21:0); PA(22:6(5Z,8E,10Z,13Z,15E,19Z)-2OH(7S, 17S)/a-25:0); PA(22:6(5Z,8E,10Z,13Z,15E,19Z)-2OH(7S, 17S)/i-12:0); PA(22:6(5Z,8E,10Z,13Z,15E,19Z)-2OH(7S, 17S)/i-13:0); PA(22:6(5Z,8E,10Z,13Z,15E,19Z)-2OH(7S, 17S)/i-14:0); PA(22:6(5Z,8E,10Z,13Z,15E,19Z)-2OH(7S, 17S)/i-15:0); PA(22:6(5Z,8E,10Z,13Z,15E,19Z)-2OH(7S, 17S)/i-16:0); PA(22:6(5Z,8E,10Z,13Z,15E,19Z)-2OH(7S, 17S)/i-17:0); PA(22:6(5Z,8E,10Z,13Z,15E,19Z)-2OH(7S, 17S)/i-18:0); PA(22:6(5Z,8E,10Z,13Z,15E,19Z)-2OH(7S, 17S)/i-19:0); PA(22:6(5Z,8E,10Z,13Z,15E,19Z)-2OH(7S, 17S)/i-20:0); PA(22:6(5Z,8E,10Z,13Z,15E,19Z)-2OH(7S, 17S)/i-21:0); PA(22:6(5Z,8E,10Z,13Z,15E,19Z)-2OH(7S, 17S)/i-22:0); PA(22:6(5Z,8E,10Z,13Z,15E,19Z)-2OH(7S, 17S)/i-24:0); PA(22:6(5Z,8E,10Z,13Z,15E,19Z)-2OH(7S, 17S)/P-16:0); PA(24:0/14:0); PA(24:0/14:1(9Z)); PA(24:0/15:0); PA(24:0/16:0); PA(24:0/16:1(9Z)); PA(24:0/18:0); PA(24:0/18:1(11Z)); PA(24:0/18:1(12Z)-2OH(9,10)); PA(24:0/18:1(12Z)-O(9S,10R)); PA(24:0/18:1(9Z)); PA(24:0/18:1(9Z)-O(12,13)); PA(24:0/18:2(10E,12Z)+=O(9)); PA(24:0/18:2(9Z,11E)+=O(13)); PA(24:0/18:2(9Z,12Z)); PA(24:0/18:3(10,12,15)-OH(9)); PA(24:0/18:3(6Z,9Z,12Z)); PA(24:0/18:3(9,11,15)-OH(13)); PA(24:0/18:3(9Z,12Z,15Z)); PA(24:0/18:4(6Z,9Z,12Z,15Z)); PA(24:0/20:0); PA(24:0/20:1(11Z)); PA(24:0/20:2(11Z,14Z)); PA(24:0/20:3(5Z,11Z,14Z)-O(8,9)); PA(24:0/20:3(5Z,8Z,11Z)); PA(24:0/20:3(5Z,8Z,11Z)-O(14R,15S)); PA(24:0/20:3(5Z,8Z,14Z)-O(11S,12R)); PA(24:0/20:3(6,8,11)-OH(5)); PA(24:0/20:3(8Z,11Z,14Z)); PA(24:0/20:3(8Z,11Z,14Z)-2OH(5,6)); PA(24:0/20:3(8Z,11Z,14Z)-O(5,6)); PA(24:0/20:4(5E,8Z,12Z,14Z)-OH(11R)); PA(24:0/20:4(5Z,7E,11Z,14Z)-OH(9)); PA(24:0/20:4(5Z,8Z,10E,14Z)-OH(12S)); PA(24:0/20:4(5Z,8Z,11Z,13E)+=O(15)); PA(24:0/20:4(5Z,8Z,11Z,13E)-OH(15S)); PA(24:0/20:4(5Z,8Z,11Z,14Z)); PA(24:0/20:4(5Z,8Z,11Z,14Z)-OH(16R)); PA(24:0/20:4(5Z,8Z,11Z,14Z)-OH(17)); PA(24:0/20:4(5Z,8Z,11Z,14Z)-OH(18R)); PA(24:0/20:4(5Z,8Z,11Z,14Z)-OH(19S)); PA(24:0/20:4(5Z,8Z,11Z,14Z)-OH(20)); PA(24:0/20:4(6E,8Z,11Z,13E)-2OH(5S,15S)); PA(24:0/20:4(6E,8Z,11Z,14Z)+=O(5)); PA(24:0/20:4(6E,8Z,11Z,14Z)-OH(5S)); PA(24:0/20:4(6Z,8E,10E,14Z)-2OH(5S,12R)); PA(24:0/20:4(7E,9E,11Z,13E)-3OH(5S,6R,15S)); PA(24:0/20:4(8Z,11Z,14Z,17Z)); PA(24:0/20:4(8Z,11Z,14Z,17Z)-2OH(5S,6R)); PA(24:0/20:5(5Z,8Z,10E,14Z,17Z)-OH(12)); PA(24:0/20:5(5Z,8Z,11Z,14Z,16E)-OH(18)); PA(24:0/20:5(5Z,8Z,11Z,14Z,16E)-OH(18R)); PA(24:0/20:5(5Z,8Z,11Z,14Z,17Z)); PA(24:0/20:5(6E,8Z,11Z,14Z,17Z)-OH(5)); PA(24:0/20:5(7Z,9Z,11E,13E,17Z)-3OH(5,6,15)); PA(24:0/22:0); PA(24:0/22:1(13Z)); PA(24:0/22:2(13Z,16Z)); PA(24:0/22:4(7Z,10Z,13Z,16Z)); PA(24:0/22:5(4Z,7Z,10Z,13Z,16Z)); PA(24:0/22:5(4Z,7Z,10Z,13Z,19Z)-O(16,17)); PA(24:0/22:5(7Z,10Z,13Z,16Z,19Z)); PA(24:0/22:6(4Z,7Z,10Z,12E,16Z,19Z)-OH(14)); PA(24:0/22:6(4Z,7Z,10Z,13E,15E,19Z)-OH(17)); PA(24:0/22:6(4Z,7Z,10Z,13Z,16Z,19Z)); PA(24:0/22:6(4Z,7Z,11E,13Z,15E,19Z)-2OH(10S,17)); PA(24:0/22:6(4Z,8Z,10Z,13Z,16Z,19Z)-OH(7)); PA(24:0/22:6(5Z,7Z,10Z,13Z,16Z,19Z)-OH(4)); PA(24:0/22:6(5Z,8E,10Z,13Z,15E,19Z)-2OH(7S, 17S)); PA(24:0/24:0); PA(24:0/24:1(15Z)); PA(24:0/5-iso PGF2VI); PA(24:0/6 keto-PGF1alpha); PA(24:0/LTE4); PA(24:0/PGD1); PA(24:0/PGD2); PA(24:0/PGE1); PA(24:0/PGE2); PA(24:0/PGF1alpha); PA(24:0/PGF2alpha); PA(24:0/PGJ2); PA(24:0/TXB2); PA(24:1(15Z)/14:0); PA(24:1(15Z)/14:1(9Z)); PA(24:1(15Z)/15:0); PA(24:1(15Z)/16:0); PA(24:1(15Z)/16:1(9Z)); PA(24:1(15Z)/18:0); PA(24:1(15Z)/18:1(11Z)); PA(24:1(15Z)/18:1(12Z)-2OH(9,10)); PA(24:1(15Z)/18:1(12Z)-O(9S,10R)); PA(24:1(15Z)/18:1(9Z)); PA(24:1(15Z)/18:1(9Z)-O(12,13)); PA(24:1(15Z)/18:2(10E,12Z)+=O(9)); PA(24:1(15Z)/18:2(9Z,11E)+=O(13)); PA(24:1(15Z)/18:2(9Z,12Z)); PA(24:1(15Z)/18:3(10,12,15)-OH(9)); PA(24:1(15Z)/18:3(6Z,9Z,12Z)); PA(24:1(15Z)/18:3(9,11,15)-OH(13)); PA(24:1(15Z)/18:3(9Z,12Z,15Z)); PA(24:1(15Z)/18:4(6Z,9Z,12Z,15Z)); PA(24:1(15Z)/20:0); PA(24:1(15Z)/20:1(11Z)); PA(24:1(15Z)/20:2(11Z,14Z))